EMBL GEMs Clostridium senegalense JC122 type strain JC122: Lipids
Organism: Clostridium senegalense JC122 type strain JC122
3 reactions and 2 genes.
The model file names no subsystems; reactions are grouped by the subsystem or pathway that their identifiers have in BiGG, VMH, KEGG or MetaCyc, so a group may be only a fragment of its pathway.

- Acetyl-CoA + Decanoyl CoA <=> 3-Oxododecanoyl-CoA + Coenzyme A in the cytosol. Acetyl CoA C acyltransferase  decanoyl CoA (EC 2.3.1.16), no gene assigned.
- O2 + 2 2-Methylbutanoyl-CoA => 2 H2O + 2 Trans-2-Methylbut-2-enoyl-CoA in the cytosol. Acyl CoA dehydrogenase  2 methylbutnoyl CoA (EC 1.3.99.2), no gene assigned.
- Nicotinamide adenine dinucleotide + Decanoyl CoA <=> Trans-Dec-2-enoyl-CoA + H+ + Nicotinamide adenine dinucleotide - reduced in the cytosol. Acyl CoA dehydrogenase  decanoyl CoA (EC 1.1.1, 1.3.99.3), encoded by WP_010293622.1 or WP_010297285.1.